One subsystem of iPau21_Payne2021 (morganskim2/GEMCM_2026), a genome-scale metabolic model of Pseudomonas aeruginosa UCBPP-PA14: 29 reactions and 27 genes.

- NADP + L-Proline <-> NADPH + 2 H+ + 1-Pyrroline-5-carboxylate in the default. Pyrroline-5-carboxylate reductase (EC 1.5.1.2), encoded by proC. *PY 06/11/14 Changed products from 1 H+ to 2 H+ to fix mass imbalance.
- H2O + FAD + L-Proline <-> L-Glutamate5-semialdehyde + FADH2 in the default. Proline dehydrogenase (EC 1.2.1.88), encoded by putA. *ASB 03/25/14 - KEGG uses NAD instead of FAD
- H2O + NAD + L-Glutamate5-semialdehyde -> NADH + L-Glutamate + 2 H+ in the default. PUTA3 (EC 1.2.1.88, 1.5.1.12), encoded by putA.
- 2-Oxoglutarate + Putrescine <-> L-Glutamate + 4-Aminobutanal in the default. Putrescine Transaminase (EC 2.6.1.29, 2.6.1.82), encoded by spuC.
- 2-Oxoglutarate + N-Acetylornithine <-> L-Glutamate + 2-Acetamido-5-oxopentanoate in the default. Acetylornithine transaminase (EC 2.6.1.11), encoded by aruC.
- 2-Oxoglutarate + Ornithine <-> L-Glutamate + L-Glutamate5-semialdehyde in the default. ornithine transaminase (EC 2.6.1.13), encoded by aruC.
- H2O + N-Succinyl-L-glutamate <-> L-Glutamate + Succinate in the default. Succinylglutamate desuccinylase (EC 3.5.1.96), encoded by aruE.
- L-Glutamate + N-Acetylornithine <-> Ornithine + N-Acetyl-L-glutamate in the default. ornithine transacetylase (EC 2.3.1.35), encoded by argJ.
- Ornithine + Carbamoylphosphate <-> Phosphate + 2 H+ + Citrulline in the default. ornithine carbamoyltransferase (EC 2.1.3.3), encoded by argF or arcB.
- ATP + L-Aspartate + Citrulline <-> PPi + AMP + L-Argininosuccinate + H+ in the default. argininosuccinate synthase (EC 6.3.4.5), encoded by argG.
- L-Argininosuccinate -> L-Arginine + Fumarate in the default. argininosuccinate lyase (EC 4.3.2.1), encoded by argH.
- H2O + L-Arginine -> Ornithine + Urea in the default. arginase (EC 3.5.3.1), encoded by gbuA or speB1 or hutG.
- H2O + L-Arginine -> NH3 + Citrulline in the default. arginine deiminase (EC 3.5.3.6), encoded by arcA.
- L-Arginine + Succinyl-CoA -> CoA + H+ + N2-Succinyl-L-arginine in the default. Arginine succinyltransferase (EC 2.3.1.109), encoded by aruG and aruF. *JAB 01/16/15 - virulence related aru operon in PA14
- 2 H2O + 2 H+ + N2-Succinyl-L-arginine -> CO2 + 2 NH3 + N2-Succinyl-L-ornithine in the default. succinylarginine dihydrolase (EC 3.5.3.-), encoded by aruB. *JAB 01/16/15 - virulence related aru operon in PA14
- 2-Oxoglutarate + N2-Succinyl-L-ornithine <-> L-Glutamate + N-Succinyl-L-glutamate 5-semialdehyde in the default. Succinylornithine transaminase (EC 2.6.1.-, 2.6.1.81), encoded by aruC. *JAB 01/16/15 - virulence related aru operon in PA14
- H2O + NAD + L-Glutamate <-> NADH + NH3 + 2-Oxoglutarate + H+ in the default. L-Glutamate:NAD+ oxidoreductase (deaminating) (EC 1.4.1.2), encoded by gdhB.
- H2O + NAD + N-Succinyl-L-glutamate 5-semialdehyde -> NADH + 2 H+ + N-Succinyl-L-glutamate in the default. Succinylglutamic semialdehyde dehydrogenase (EC 1.2.1.-, 1.2.1.71), encoded by aruG. *JAB 01/16/15 - virulence related aru operon in PA14
- ATP + H+ + N-Acetyl-L-glutamate <-> ADP + n-acetylglutamyl-phosphate in the default. Acetylglutamate kinase (EC 2.7.2.8), encoded by argB.
- H2O + 2-Acetamido-5-oxopentanoate <-> Acetate + L-Glutamate5-semialdehyde in the default. N-acetylornithine deacetylase, encoded by argE. *ASB 03/25/14 - tentative subsystem assignment
- H2O + NAD + 4-Aminobutanal -> NADH + 2 H+ + GABA in the default. Aminobutyraldehyde dehydrogenase (EC 1.2.1.19, 1.2.1.3), encoded by aldH or aldH. *JAB 06/25/14 - cofactor usage matches MetaCyc
- 2 H2O + NAD + 1-Pyrroline <-> NADH + 2 H+ + GABA in the default. 1-pyrroline dehydrogenase (EC 1.2.1.19), encoded by betB. *ASB 03/28/14 - tentative subsystem assignment
- H2O + FAD + Spermidine <-> 4-Aminobutanal + 1,3-Propanediamine + FADH2 in the default. Spermidine dehydrogenase (EC 1.5.99.6), encoded by PA14_16360. *ASB 03/24/14 - tentative subsystem assignment
- 4-Aminobutanal <-> H2O + 1-Pyrroline in the default. 4-aminobutanoate cyclization reaction (EC 2.6.1.82), no gene assigned. *PY 06/11/2014 Added H+ to products to fix mass imbalance.
- H2O + Agmatine -> Urea + Putrescine in the default. Agmatinase (EC 3.5.3.11), encoded by speB1 or gbuA.
- H2O + Agmatine -> NH3 + N-Carbamoylputrescine in the default. agmatine deiminase (EC 3.5.3.12), encoded by aguA.
- H2O + 2 H+ + N-Carbamoylputrescine -> CO2 + NH3 + Putrescine in the default. N-Carbamoylputrescine amidohydrolase (EC 3.5.1.53), encoded by aguB or PA14_48470. *JAB 12/3/2014 - added PA14 gene dupe
- H2O + 4-Guanidinobutanoate -> Urea + GABA in the default. GUDBUTNAH (EC 3.5.3.7), encoded by gbuA.
- ATP + CO2 + NH3 <-> ADP + H+ + Carbamoylphosphate in the default. Carbamate kinase (EC 2.7.2.2), encoded by arcC.

Subsystem: Arginine and proline metabolism